One subsystem of Yersinia pestis CO92 SEED model (ModelSEED/ProjectNotebooks), a genome-scale metabolic model of Yersinia pestis CO92: 5 reactions and 5 genes.

1. 4-imidazolone-5-propanoate amidohydrolase, EC 3.5.2.7
   H2O + 4-Imidazolone-5-propanoate -> N-Formimino-L-glutamate  (cytosol)
   Genes: peg.2045

2. N-Formimino-L-glutamate iminohydrolase, EC 3.5.3.13
   H2O + N-Formimino-L-glutamate <-> NH3 + N-Formyl-L-glutamate  (cytosol)
   Genes: peg.2047

3. N-Formyl-L-glutamate amidohydrolase, EC 3.5.1.68
   H2O + N-Formyl-L-glutamate <-> L-Glutamate + Formate  (cytosol)
   Genes: peg.2044

4. 4,5-Dihydro-4-oxo-5-imidazolepropanoate hydro-lyase, EC 4.2.1.49
   4-Imidazolone-5-propanoate <-> H2O + Urocanate  (cytosol)
   Genes: peg.3969

5. L-Histidine ammonia-lyase, EC 4.3.1.3
   L-Histidine -> NH3 + Urocanate  (cytosol)
   Genes: peg.3968

Subsystem: Histidine Degradation